adenine and adenosine salvage III in an organism or community that the file does not name
Subsystem of filtered-Reactions.tbl (DriesClose/Validation-PaRMMoSaHN), a genome-scale metabolic model of an organism or community that the file does not name. It holds 18 reactions and 5 genes.

1. Adenosine:phosphate alpha-D-ribosyltransferase (rxn01138_c0), EC 2.4.2.1
   Phosphate + Adenosine <-> Adenine + Ribose 1-phosphate  (cytosol)
   Genes: NOEMGP_01400

2. AMP:diphosphate phospho-D-ribosyltransferase (rxn00139_c0), EC 2.4.2.8
   PRPP + Adenine -> H+ + AMP + PPi  (cytosol)
   Genes: NOEMGP_12715 or NOEMGP_18000

3. Deoxyadenosine:orthophosphate ribosyltransferase (rxn01859_c0), EC 2.4.2.1
   Phosphate + Deoxyadenosine <-> Adenine + deoxyribose-1-phosphate  (cytosol)
   Genes: NOEMGP_01400

4. Deoxyguanosine:orthophosphate ribosyltransferase (rxn01446_c0), EC 2.4.2.2, 2.4.2.4
   Phosphate + Deoxyguanosine <-> Guanine + deoxyribose-1-phosphate  (cytosol)
   Genes: NOEMGP_01400 or NOEMGP_05580

5. GMP:diphosphate 5-phospho-alpha-D-ribosyltransferase (rxn00915_c0), EC 2.4.2.22
   PRPP + Guanine -> H+ + PPi + GMP  (cytosol)
   Genes: NOEMGP_08890 or NOEMGP_12715 or NOEMGP_18000

6. guanosine:phosphate alpha-D-ribosyltransferase (rxn01548_c0), EC 2.4.2.1
   Phosphate + Guanosine <-> Ribose 1-phosphate + Guanine  (cytosol)
   Genes: NOEMGP_01400

7. inosine:phosphate alpha-D-ribosyltransferase (rxn01358_c0), EC 2.4.2.1
   Phosphate + Inosine <-> Ribose 1-phosphate + HYXN  (cytosol)
   Genes: NOEMGP_01400

8. IMP:diphosphate phospho-D-ribosyltransferase (rxn00836_c0), EC 2.4.2.8
   PRPP + HYXN -> H+ + PPi + IMP  (cytosol)
   Genes: NOEMGP_12715

9. Deoxyinosine:orthophosphate ribosyltransferase (rxn01985_c0), EC 2.4.2.2, 2.4.2.4
   Phosphate + Deoxyinosine <-> HYXN + deoxyribose-1-phosphate  (cytosol)
   Genes: NOEMGP_01400 or NOEMGP_05580

10. deoxyuridine:orthophosphate 2-deoxy-D-ribosyltransferase (rxn01799_c0), EC 2.4.2.2, 2.4.2.4
   Phosphate + Deoxyuridine <-> Uracil + deoxyribose-1-phosphate  (cytosol)
   Genes: NOEMGP_01400 or NOEMGP_05580

11. purine-nucleoside:phosphate ribosyltransferase (rxn01684_c0), EC 2.4.2.1
   Phosphate + Nebularine <-> Ribose 1-phosphate + Purine  (cytosol)
   Genes: NOEMGP_01400

12. N-Ribosylnicotinamide:orthophosphate ribosyltransferase (rxn01646_c0), EC 2.4.2.1
   Phosphate + N-Ribosylnicotinamide -> H+ + Ribose 1-phosphate + Nicotinamide  (cytosol)
   Genes: NOEMGP_01400

13. Nicotinate D-ribonucleoside:orthophosphate ribosyltransferase (rxn01647_c0), EC 2.4.2.1
   Phosphate + Nicotinate D-ribonucleoside -> H+ + Ribose 1-phosphate + Niacin  (cytosol)
   Genes: NOEMGP_01400

14. Xanthosine:orthophosphate ribosyltransferase (rxn01649_c0), EC 2.4.2.1
   Phosphate + Xanthosine -> Ribose 1-phosphate + XAN  (cytosol)
   Genes: NOEMGP_01400

15. XMP:pyrophosphate phosphoribosyltransferase (rxn01544_c0), EC 2.4.2.22
   PRPP + XAN -> H+ + PPi + XMP  (cytosol)
   Genes: NOEMGP_08890 or NOEMGP_12715

16. 6-thioinosine 5'-monophosphate:diphosphate phospho-D-ribosyltransferase (rxn11765_c0), EC 2.4.2.8
   PRPP + Mercaptopurine <-> PPi + 6-Thioinosine 5'-monophosphate  (cytosol)
   Genes: NOEMGP_12715

17. 6-methylthiopurine 5'-monophosphate ribonucleotide:diphosphate phospho-D-ribosyltransferase (rxn11766_c0), EC 2.4.2.8
   PRPP + 6-Methylmercaptopurine -> PPi + 6-Methylthioinosine-5'-monophosphate  (cytosol)
   Genes: NOEMGP_12715

18. 6-thioguanosine monophosphate:diphosphate phospho-D-ribosyltransferase (rxn11773_c0), EC 2.4.2.8
   PRPP + Thioguanine <-> PPi + 6-Thioguanosine monophosphate  (cytosol)
   Genes: NOEMGP_12715

Genes: NOEMGP_12715, NOEMGP_18000, NOEMGP_08890, NOEMGP_01400, NOEMGP_05580